# Mismatch repair - Chlamydia psittaci M56
KEGG pathway cpsm03430
Organism: Chlamydia psittaci M56 (Prokaryotes > Bacteria > Chlamydiota > Chlamydia)
Projected from a reference pathway through KEGG orthologs, so not all of it need apply to this organism.
Class: Genetic Information Processing > Replication and repair

DNA mismatch repair (MMR) is a highly conserved biological pathway that plays a key role in maintaining genomic stability. MMR corrects DNA mismatches generated during DNA replication, thereby preventing mutations from becoming permanent in dividing cells. MMR also suppresses homologous recombination and was recently shown to play a role in DNA damage signaling. Defects in MMR are associated with genome-wide instability, predisposition to certain types of cancer including HNPCC, resistance to certain chemotherapeutic agents, and abnormalities in meiosis and sterility in mammalian systems. The Escherichia coli MMR pathway has been extensively studied and is well characterized. In E. coli, the mismatch-activated MutS-MutL-ATP complex licenses MutH to incise the nearest unmethylated GATC sequence. UvrD and an exonuclease generate a gap. This gap is filled by pol III and DNA ligase. The GATC sites are then methylated by Dam. Several human MMR proteins have been identified based on their homology to E. coli MMR proteins. These include human homologs of MutS and MutL. Although E. coli MutS and MutL proteins are homodimers, human MutS and MutL homologs are heterodimers. The role of hemimethylated dGATC sites as a signal for strand discrimination is not conserved from E. coli to human. Human MMR is presumed to be nick-directed in vivo, and is thought to discriminate daughter and template strands using a strand-specific nick.

## Genes
  mutS (B602_0890): DNA mismatch repair protein MutS [K03555]
  mutL (B602_1023): DNA mismatch repair MutL family protein [K03572]
  pcrA (B602_1060): ATP-dependent DNA helicase pcrA [K03657; EC 5.6.2.4]
  xseA (B602_0339): exodeoxyribonuclease VII, large subunit [K03601; EC 3.1.11.6]
  B602_0338: exonuclease VII small subunit [K03602; EC 3.1.11.6]
  recJ (B602_0203): single-stranded-DNA-specific exonuclease RecJ [K07462; EC 3.1.-.-]
  ssb (B602_0446): single-strand binding family protein [K03111]
  dnaE (B602_0085): DNA polymerase III, alpha subunit [K02337; EC 2.7.7.7]
  dnaN (B602_0487): DNA polymerase III, beta subunit [K02338; EC 2.7.7.7]
  dnaX_1 (B602_0553): DNA polymerase III subunit gamma/tau [K02343; EC 2.7.7.7]
  dnaX (B602_0365): DNA polymerase III, subunits gamma and tau [K02343; EC 2.7.7.7]
  B602_0450: DNA polymerase III, delta subunit [K02340; EC 2.7.7.7]
  B602_0097: exonuclease, DNA polymerase III, epsilon subunit family domain protein [K02342; EC 2.7.7.7]
  B602_0417: exonuclease, DNA polymerase III, epsilon subunit family domain protein [K02342; EC 2.7.7.7]
  ligA (B602_0665): DNA ligase, NAD-dependent [K01972; EC 6.5.1.2]
